Lysine degradation in an organism or community that the file does not name
Subsystem of 459 (emmaatlls/git_repository_emma), a genome-scale metabolic model of an organism or community that the file does not name. It holds 3 reactions and 2 genes.
The model file names no subsystems; reactions are grouped by the subsystem or pathway that their identifiers have in BiGG, VMH, KEGG or MetaCyc, so a group may be only a fragment of its pathway.

- H2O + (S)-Methylmalonate semialdehyde + NAD+ <=> 2 H+ + Methylmalonate + NADH in the cytosol. ALDH_1, no gene assigned.
- Glutaryl-CoA mitochondria <=> Crotonoyl-CoA + CO2 + H+ in the cytosol. GCDH, encoded by FOINLA_06482.
- 2 Oxoadipate + Lipoamide + H+ => S-Glutaryldihydrolipoamide + CO2 in the cytosol. OGDE1, encoded by FOINLA_02330.